Biotin metabolism in Microcoleus sp. PCC 7113
Subsystem of Path2Models BMID000000142283, a genome-scale metabolic model of Microcoleus sp. PCC 7113. It holds 14 reactions and 11 genes.
The model assigns no subsystems; reactions are grouped by the KEGG pathway of their KEGG reaction, so a group may be only a fragment of its pathway. Arrows are two-way because the pipeline did not curate directions.

1. Biotinyl-5'-AMP:apo-[carboxylase] ligase (AMP-forming) (MNXR48741_i), EC 6.3.4.10, 6.3.4.11, 6.3.4.15, 6.3.4.9
   H(+) + AMP + Holo-[carboxylase] <=> biotinyl-5'-AMP + Apo-[carboxylase]  (intracellular)
   Genes: Mic7113_1220
   KEGG R05145

2. biotin:CoA ligase (AMP-forming) (MNXR934_i), EC 6.2.1.11, 6.3.4.10, 6.3.4.11, 6.3.4.15, 6.3.4.9
   H(+) + ATP + biotin <=> diphosphate(3-) + biotinyl-5'-AMP  (intracellular)
   Genes: Mic7113_1220
   KEGG R01074

3. dethiobiotin:sulfur sulfurtransferase (MNXR59220_i), EC 2.8.1.6
   2 H(+) + dethiobiotin(1-) + 2 S-adenosyl-L-methionine + 2 e(-) + a sulfur acceptor <=> biotin + 2 5'-deoxyadenosine + 2 L-methionine zwitterion  (intracellular)
   Genes: Mic7113_6272
   KEGG R01078

4. 7,8-Diaminononanoate:carbon-dioxide cyclo-ligase (MNXR1455_i), EC 6.3.3.3
   3 H(+) + dethiobiotin(1-) + ADP + phosphate <=> 7,8-diaminononanoate cation + CO(2) + ATP  (intracellular)
   Genes: Mic7113_2848
   KEGG R03182

5. 6-Carboxyhexanoyl-CoA:L-alanine C-carboxyhexanoyltransferase (decarboxylating) (MNXR733_i), EC 2.3.1.47
   H(+) + L-alanine zwitterion + pimeloyl-CoA(5-) <=> 8-amino-7-oxononanoic acid zwitterion + CoA + CO(2)  (intracellular)
   Genes: Mic7113_3229
   KEGG R03210

6. RXN-11484.c (MNXR61376_i), EC 2.3.1.47
   8-amino-7-oxononanoic acid zwitterion + CO(2) + holo-[acyl-carrier protein] <=> Pimelyl-[acyl-carrier protein] + L-alanine zwitterion  (intracellular)
   Genes: Mic7113_3229
   KEGG R10124

7. glutaryl-[acp]-methyl-ester:malonyl-[acyl-carrier protein] C-acyltransferase (decarboxylating) (MNXR61371_i), EC 2.3.1.179, 2.3.1.41
   CO(2) + holo-[acyl-carrier protein] + 3-Ketopimeloyl-[acp] methyl ester <=> carboxyacetyl-[acyl-carrier protein] + Glutaryl-[acp] methyl ester  (intracellular)
   Genes: Mic7113_0361 or Mic7113_5710
   KEGG R10119

8. glutaryl-[acp]-methyl-ester:NADP+ oxidoreductase (MNXR61370_i), EC 1.3.1.10
   H(+) + NADPH + Enoylglutaryl-[acp] methyl ester <=> NADP(+) + Glutaryl-[acp] methyl ester  (intracellular)
   Genes: Mic7113_2170
   KEGG R10118

9. 3-hydroxyglutaryl-[acp]-methyl-ester:NADP+ oxidoreductase (MNXR61368_i), EC 1.1.1.100
   H(+) + NADPH + 3-Ketoglutaryl-[acp] methyl ester <=> NADP(+) + 3-Hydroxyglutaryl-[acp] methyl ester  (intracellular)
   Genes: Mic7113_2658 or Mic7113_4275 or Mic7113_5404
   KEGG R10116

10. 3-hydroxyglutaryl-[acp]-methyl-ester hydro-lyase (MNXR61369_i), EC 4.2.1.59
   H2O + Enoylglutaryl-[acp] methyl ester <=> 3-Hydroxyglutaryl-[acp] methyl ester  (intracellular)
   Genes: Mic7113_5088
   KEGG R10117

11. 3-hydroxypimeloyl-[acp]-methyl-ester:NADP+ oxidoreductase (MNXR61372_i), EC 1.1.1.100
   H(+) + NADPH + 3-Ketopimeloyl-[acp] methyl ester <=> NADP(+) + 3-Hydroxypimeloyl-[acp] methyl ester  (intracellular)
   Genes: Mic7113_2658 or Mic7113_4275 or Mic7113_5404
   KEGG R10120

12. 3-hydroxypimeloyl-[acp]-methyl-ester hydro-lyase (MNXR61373_i), EC 4.2.1.59
   H2O + Enoylpimeloyl-[acp] methyl ester <=> 3-Hydroxypimeloyl-[acp] methyl ester  (intracellular)
   Genes: Mic7113_5088
   KEGG R10121

13. pimelyl-[acyl-carrier protein]-methyl-ester:NADP+ oxidoreductase (MNXR61374_i), EC 1.3.1.10
   H(+) + NADPH + Enoylpimeloyl-[acp] methyl ester <=> Pimelyl-[acyl-carrier protein] methyl ester + NADP(+)  (intracellular)
   Genes: Mic7113_2170
   KEGG R10122

14. malonyl-[acyl-carrier protein]-methyl-ester:malonyl-[acyl-carrier protein] C-acyltransferase (MNXR61367_i), EC 2.3.1.179, 2.3.1.41
   CO(2) + holo-[acyl-carrier protein] + 3-Ketoglutaryl-[acp] methyl ester <=> carboxyacetyl-[acyl-carrier protein] + Malonyl-[acp] methyl ester  (intracellular)
   Genes: Mic7113_0361 or Mic7113_5710
   KEGG R10115

Genes: Mic7113_1220, Mic7113_6272, Mic7113_2848, Mic7113_3229, Mic7113_2658, Mic7113_4275, Mic7113_5404, Mic7113_5088, Mic7113_2170, Mic7113_0361, Mic7113_5710